One subsystem of Model Exported from COBRA Toolbox (hongzhonglu/yeast_GEM_multi_omics_analysis), a genome-scale metabolic model of Saccharomyces cerevisiae S288C: 188 reactions (part 1 of 2).

reaction | equation | compartment | EC | gene rule | PMID
inositol-P-ceramide B' (C24) [Golgi] SLIME rxn | inositol-P-ceramide B' (C24) -> 0.910264 inositol-P-ceramide backbone + 0.284483 C18:0 chain + 0.368644 C24:0 chain | cytoplasm | - | - | -
lipid chain pseudoreaction | 0.00808584 C16:0 chain + 0.0237302 C16:1 chain + 0.00226632 C18:0 chain + 0.00870664 C18:1 chain -> lipid chain | cytoplasm | - | - | -
inositol-P-ceramide B' (C26) [Golgi] SLIME rxn | inositol-P-ceramide B' (C26) -> 0.938317 inositol-P-ceramide backbone + 0.284483 C18:0 chain + 0.396698 C26:0 chain | cytoplasm | - | - | -
inositol-P-ceramide C (C24) [Golgi] SLIME rxn | inositol-P-ceramide C (C24) -> 0.926263 inositol-P-ceramide backbone + 0.284483 C18:0 chain + 0.368644 C24:0 chain | cytoplasm | - | - | -
inositol-P-ceramide C (C26) [Golgi] SLIME rxn | inositol-P-ceramide C (C26) -> 0.954317 inositol-P-ceramide backbone + 0.284483 C18:0 chain + 0.396698 C26:0 chain | cytoplasm | - | - | -
inositol-P-ceramide A (C24) [Golgi] SLIME rxn | inositol-P-ceramide A (C24) -> 0.894264 inositol-P-ceramide backbone + 0.284483 C18:0 chain + 0.368644 C24:0 chain | cytoplasm | - | - | -
inositol-P-ceramide A (C26) [Golgi] SLIME rxn | inositol-P-ceramide A (C26) -> 0.922318 inositol-P-ceramide backbone + 0.284483 C18:0 chain + 0.396698 C26:0 chain | cytoplasm | - | - | -
inositol-P-ceramide B (C24) [Golgi] SLIME rxn | inositol-P-ceramide B (C24) -> 0.910264 inositol-P-ceramide backbone + 0.284483 C18:0 chain + 0.368644 C24:0 chain | cytoplasm | - | - | -
inositol-P-ceramide B (C26) [Golgi] SLIME rxn | inositol-P-ceramide B (C26) -> 0.938317 inositol-P-ceramide backbone + 0.284483 C18:0 chain + 0.396698 C26:0 chain | cytoplasm | - | - | -
inositol-P-ceramide D (C24) [Golgi] SLIME rxn | inositol-P-ceramide D (C24) -> 0.942262 inositol-P-ceramide backbone + 0.284483 C18:0 chain + 0.368644 C24:0 chain | cytoplasm | - | - | -
inositol-P-ceramide D (C26) [Golgi] SLIME rxn | inositol-P-ceramide D (C26) -> 0.970316 inositol-P-ceramide backbone + 0.284483 C18:0 chain + 0.396698 C26:0 chain | cytoplasm | - | - | -
inositol phosphomannosylinositol phosphoceramide A (C24) [Golgi] SLIME rxn | inositol phosphomannosylinositol phosphoceramide A (C24) -> 1.29853 inositol phosphomannosylinositol phosphoceramide backbone + 0.284483 C18:0 chain + 0.368644 C24:0 chain | cytoplasm | - | - | -
inositol phosphomannosylinositol phosphoceramide A (C26) [Golgi] SLIME rxn | inositol phosphomannosylinositol phosphoceramide A (C26) -> 1.32658 inositol phosphomannosylinositol phosphoceramide backbone + 0.284483 C18:0 chain + 0.396698 C26:0 chain | cytoplasm | - | - | -
inositol phosphomannosylinositol phosphoceramide B' (C24) [Golgi] SLIME rxn | inositol phosphomannosylinositol phosphoceramide B' (C24) -> 1.31453 inositol phosphomannosylinositol phosphoceramide backbone + 0.284483 C18:0 chain + 0.368644 C24:0 chain | cytoplasm | - | - | -
inositol phosphomannosylinositol phosphoceramide B' (C26) [Golgi] SLIME rxn | inositol phosphomannosylinositol phosphoceramide B' (C26) -> 1.34258 inositol phosphomannosylinositol phosphoceramide backbone + 0.284483 C18:0 chain + 0.396698 C26:0 chain | cytoplasm | - | - | -
inositol phosphomannosylinositol phosphoceramide B (C24) [Golgi] SLIME rxn | inositol phosphomannosylinositol phosphoceramide B (C24) -> 1.31453 inositol phosphomannosylinositol phosphoceramide backbone + 0.284483 C18:0 chain + 0.368644 C24:0 chain | cytoplasm | - | - | -
inositol phosphomannosylinositol phosphoceramide B (C26) [Golgi] SLIME rxn | inositol phosphomannosylinositol phosphoceramide B (C26) -> 1.34258 inositol phosphomannosylinositol phosphoceramide backbone + 0.284483 C18:0 chain + 0.396698 C26:0 chain | cytoplasm | - | - | -
inositol phosphomannosylinositol phosphoceramide C (C24) [Golgi] SLIME rxn | inositol phosphomannosylinositol phosphoceramide C (C24) -> 1.33053 inositol phosphomannosylinositol phosphoceramide backbone + 0.284483 C18:0 chain + 0.368644 C24:0 chain | cytoplasm | - | - | -
inositol phosphomannosylinositol phosphoceramide C (C26) [Golgi] SLIME rxn | inositol phosphomannosylinositol phosphoceramide C (C26) -> 1.35858 inositol phosphomannosylinositol phosphoceramide backbone + 0.284483 C18:0 chain + 0.396698 C26:0 chain | cytoplasm | - | - | -
inositol phosphomannosylinositol phosphoceramide D (C24) [Golgi] SLIME rxn | inositol phosphomannosylinositol phosphoceramide D (C24) -> 1.34653 inositol phosphomannosylinositol phosphoceramide backbone + 0.284483 C18:0 chain + 0.368644 C24:0 chain | cytoplasm | - | - | -
inositol phosphomannosylinositol phosphoceramide D (C26) [Golgi] SLIME rxn | inositol phosphomannosylinositol phosphoceramide D (C26) -> 1.37458 inositol phosphomannosylinositol phosphoceramide backbone + 0.284483 C18:0 chain + 0.396698 C26:0 chain | cytoplasm | - | - | -
mannosylinositol phosphorylceramide B' (C24) [Golgi] SLIME rxn | mannosylinositol phosphorylceramide B' (C24) -> 1.07241 mannosylinositol phosphorylceramide backbone + 0.284483 C18:0 chain + 0.368644 C24:0 chain | cytoplasm | - | - | -
mannosylinositol phosphorylceramide B' (C26) [Golgi] SLIME rxn | mannosylinositol phosphorylceramide B' (C26) -> 1.10046 mannosylinositol phosphorylceramide backbone + 0.284483 C18:0 chain + 0.396698 C26:0 chain | cytoplasm | - | - | -
mannosylinositol phosphorylceramide C (C24) [Golgi] SLIME rxn | mannosylinositol phosphorylceramide C (C24) -> 1.08841 mannosylinositol phosphorylceramide backbone + 0.284483 C18:0 chain + 0.368644 C24:0 chain | cytoplasm | - | - | -
mannosylinositol phosphorylceramide C (C26) [Golgi] SLIME rxn | mannosylinositol phosphorylceramide C (C26) -> 1.11646 mannosylinositol phosphorylceramide backbone + 0.284483 C18:0 chain + 0.396698 C26:0 chain | cytoplasm | - | - | -
mannosylinositol phosphorylceramide A (C24) [Golgi] SLIME rxn | mannosylinositol phosphorylceramide A (C24) -> 1.05641 mannosylinositol phosphorylceramide backbone + 0.284483 C18:0 chain + 0.368644 C24:0 chain | cytoplasm | - | - | -
mannosylinositol phosphorylceramide A (C26) [Golgi] SLIME rxn | mannosylinositol phosphorylceramide A (C26) -> 1.08446 mannosylinositol phosphorylceramide backbone + 0.284483 C18:0 chain + 0.396698 C26:0 chain | cytoplasm | - | - | -
mannosylinositol phosphorylceramide B (C24) [Golgi] SLIME rxn | mannosylinositol phosphorylceramide B (C24) -> 1.07241 mannosylinositol phosphorylceramide backbone + 0.284483 C18:0 chain + 0.368644 C24:0 chain | cytoplasm | - | - | -
mannosylinositol phosphorylceramide B (C26) [Golgi] SLIME rxn | mannosylinositol phosphorylceramide B (C26) -> 1.10046 mannosylinositol phosphorylceramide backbone + 0.284483 C18:0 chain + 0.396698 C26:0 chain | cytoplasm | - | - | -
mannosylinositol phosphorylceramide D (C24) [Golgi] SLIME rxn | mannosylinositol phosphorylceramide D (C24) -> 1.1044 mannosylinositol phosphorylceramide backbone + 0.284483 C18:0 chain + 0.368644 C24:0 chain | cytoplasm | - | - | -
mannosylinositol phosphorylceramide D (C26) [Golgi] SLIME rxn | mannosylinositol phosphorylceramide D (C26) -> 1.13246 mannosylinositol phosphorylceramide backbone + 0.284483 C18:0 chain + 0.396698 C26:0 chain | cytoplasm | - | - | -
1-phosphatidyl-1D-myo-inositol (1-16:0, 2-16:1) [cytoplasm] SLIME rxn | 1-phosphatidyl-1D-myo-inositol (1-16:0, 2-16:1) -> 0.809028 1-phosphatidyl-1D-myo-inositol backbone + 0.256429 C16:0 chain + 0.254413 C16:1 chain | cytoplasm | - | - | -
lipid backbone pseudoreaction | 0.0069103 1-phosphatidyl-1D-myo-inositol backbone + 0.0265829 ergosterol + 0.0068058 ergosterol ester backbone + 0.0014801 fatty acid backbone + 0.0059508 phosphatidyl-L-serine backbone + 0.025783 phosphatidylcholine backbone + 0.0069293 phosphatidylethanolamine backbone + 0.0068571 triglyceride backbone -> lipid backbone | cytoplasm | - | - | -
1-phosphatidyl-1D-myo-inositol (1-16:1, 2-16:1) [cytoplasm] SLIME rxn | 1-phosphatidyl-1D-myo-inositol (1-16:1, 2-16:1) -> 0.807012 1-phosphatidyl-1D-myo-inositol backbone + 0.508826 C16:1 chain | cytoplasm | - | - | -
1-phosphatidyl-1D-myo-inositol (1-18:0, 2-16:1) [cytoplasm] SLIME rxn | 1-phosphatidyl-1D-myo-inositol (1-18:0, 2-16:1) -> 0.837082 1-phosphatidyl-1D-myo-inositol backbone + 0.254413 C16:1 chain + 0.284483 C18:0 chain | cytoplasm | - | - | -
1-phosphatidyl-1D-myo-inositol (1-18:1, 2-16:1) [cytoplasm] SLIME rxn | 1-phosphatidyl-1D-myo-inositol (1-18:1, 2-16:1) -> 0.835066 1-phosphatidyl-1D-myo-inositol backbone + 0.254413 C16:1 chain + 0.282467 C18:1 chain | cytoplasm | - | - | -
1-phosphatidyl-1D-myo-inositol (1-16:0, 2-18:1) [cytoplasm] SLIME rxn | 1-phosphatidyl-1D-myo-inositol (1-16:0, 2-18:1) -> 0.837082 1-phosphatidyl-1D-myo-inositol backbone + 0.256429 C16:0 chain + 0.282467 C18:1 chain | cytoplasm | - | - | -
1-phosphatidyl-1D-myo-inositol (1-16:1, 2-18:1) [cytoplasm] SLIME rxn | 1-phosphatidyl-1D-myo-inositol (1-16:1, 2-18:1) -> 0.835066 1-phosphatidyl-1D-myo-inositol backbone + 0.254413 C16:1 chain + 0.282467 C18:1 chain | cytoplasm | - | - | -
1-phosphatidyl-1D-myo-inositol (1-18:0, 2-18:1) [cytoplasm] SLIME rxn | 1-phosphatidyl-1D-myo-inositol (1-18:0, 2-18:1) -> 0.865136 1-phosphatidyl-1D-myo-inositol backbone + 0.284483 C18:0 chain + 0.282467 C18:1 chain | cytoplasm | - | - | -
1-phosphatidyl-1D-myo-inositol (1-18:1, 2-18:1) [cytoplasm] SLIME rxn | 1-phosphatidyl-1D-myo-inositol (1-18:1, 2-18:1) -> 0.86312 1-phosphatidyl-1D-myo-inositol backbone + 0.564934 C18:1 chain | cytoplasm | - | - | -
ergosteryl palmitoleate [endoplasmic reticulum membrane] SLIME rxn | ergosteryl palmitoleate -> 0.633054 ergosterol ester backbone + 0.254413 C16:1 chain | cytoplasm | - | - | -
ergosteryl oleate [endoplasmic reticulum membrane] SLIME rxn | ergosteryl oleate -> 0.661108 ergosterol ester backbone + 0.282467 C18:1 chain | cytoplasm | - | - | -
palmitate [cytoplasm] SLIME rxn | palmitate -> 0.255421 fatty acid backbone + 0.256429 C16:0 chain | cytoplasm | - | - | -
palmitoleate [cytoplasm] SLIME rxn | palmitoleate -> 0.253405 fatty acid backbone + 0.254413 C16:1 chain | cytoplasm | - | - | -
stearate [cytoplasm] SLIME rxn | stearate -> 0.283475 fatty acid backbone + 0.284483 C18:0 chain | cytoplasm | - | - | -
oleate [cytoplasm] SLIME rxn | oleate -> 0.281459 fatty acid backbone + 0.282467 C18:1 chain | cytoplasm | - | - | -
phosphatidyl-L-serine (1-16:0, 2-16:1) [endoplasmic reticulum membrane] SLIME rxn | phosphatidyl-L-serine (1-16:0, 2-16:1) -> 0.733964 phosphatidyl-L-serine backbone + 0.256429 C16:0 chain + 0.254413 C16:1 chain | cytoplasm | - | - | -
phosphatidyl-L-serine (1-16:1, 2-16:1) [endoplasmic reticulum membrane] SLIME rxn | phosphatidyl-L-serine (1-16:1, 2-16:1) -> 0.731948 phosphatidyl-L-serine backbone + 0.508826 C16:1 chain | cytoplasm | - | - | -
phosphatidyl-L-serine (1-18:0, 2-16:1) [endoplasmic reticulum membrane] SLIME rxn | phosphatidyl-L-serine (1-18:0, 2-16:1) -> 0.762018 phosphatidyl-L-serine backbone + 0.254413 C16:1 chain + 0.284483 C18:0 chain | cytoplasm | - | - | -
phosphatidyl-L-serine (1-18:1, 2-16:1) [endoplasmic reticulum membrane] SLIME rxn | phosphatidyl-L-serine (1-18:1, 2-16:1) -> 0.760002 phosphatidyl-L-serine backbone + 0.254413 C16:1 chain + 0.282467 C18:1 chain | cytoplasm | - | - | -
phosphatidyl-L-serine (1-16:0, 2-18:1) [endoplasmic reticulum membrane] SLIME rxn | phosphatidyl-L-serine (1-16:0, 2-18:1) -> 0.762018 phosphatidyl-L-serine backbone + 0.256429 C16:0 chain + 0.282467 C18:1 chain | cytoplasm | - | - | -
phosphatidyl-L-serine (1-16:1, 2-18:1) [endoplasmic reticulum membrane] SLIME rxn | phosphatidyl-L-serine (1-16:1, 2-18:1) -> 0.760002 phosphatidyl-L-serine backbone + 0.254413 C16:1 chain + 0.282467 C18:1 chain | cytoplasm | - | - | -
phosphatidyl-L-serine (1-18:0, 2-18:1) [endoplasmic reticulum membrane] SLIME rxn | phosphatidyl-L-serine (1-18:0, 2-18:1) -> 0.790072 phosphatidyl-L-serine backbone + 0.284483 C18:0 chain + 0.282467 C18:1 chain | cytoplasm | - | - | -
phosphatidyl-L-serine (1-18:1, 2-18:1) [endoplasmic reticulum membrane] SLIME rxn | phosphatidyl-L-serine (1-18:1, 2-18:1) -> 0.788056 phosphatidyl-L-serine backbone + 0.564934 C18:1 chain | cytoplasm | - | - | -
phosphatidylcholine (1-16:0, 2-16:1) [endoplasmic reticulum membrane] SLIME rxn | phosphatidylcholine (1-16:0, 2-16:1) -> 0.732035 phosphatidylcholine backbone + 0.256429 C16:0 chain + 0.254413 C16:1 chain | cytoplasm | - | - | -
phosphatidylcholine (1-16:1, 2-16:1) [endoplasmic reticulum membrane] SLIME rxn | phosphatidylcholine (1-16:1, 2-16:1) -> 0.730019 phosphatidylcholine backbone + 0.508826 C16:1 chain | cytoplasm | - | - | -
phosphatidylcholine (1-18:0, 2-16:1) [endoplasmic reticulum membrane] SLIME rxn | phosphatidylcholine (1-18:0, 2-16:1) -> 0.744089 phosphatidylcholine backbone + 0.254413 C16:1 chain + 0.284483 C18:0 chain | cytoplasm | - | - | -
phosphatidylcholine (1-18:1, 2-16:1) [endoplasmic reticulum membrane] SLIME rxn | phosphatidylcholine (1-18:1, 2-16:1) -> 0.742074 phosphatidylcholine backbone + 0.254413 C16:1 chain + 0.282467 C18:1 chain | cytoplasm | - | - | -
phosphatidylcholine (1-16:0, 2-18:1) [endoplasmic reticulum membrane] SLIME rxn | phosphatidylcholine (1-16:0, 2-18:1) -> 0.760089 phosphatidylcholine backbone + 0.256429 C16:0 chain + 0.282467 C18:1 chain | cytoplasm | - | - | -
phosphatidylcholine (1-16:1, 2-18:1) [endoplasmic reticulum membrane] SLIME rxn | phosphatidylcholine (1-16:1, 2-18:1) -> 0.758073 phosphatidylcholine backbone + 0.254413 C16:1 chain + 0.282467 C18:1 chain | cytoplasm | - | - | -
phosphatidylcholine (1-18:0, 2-18:1) [endoplasmic reticulum membrane] SLIME rxn | phosphatidylcholine (1-18:0, 2-18:1) -> 0.772143 phosphatidylcholine backbone + 0.284483 C18:0 chain + 0.282467 C18:1 chain | cytoplasm | - | - | -
phosphatidylcholine (1-18:1, 2-18:1) [endoplasmic reticulum membrane] SLIME rxn | phosphatidylcholine (1-18:1, 2-18:1) -> 0.770127 phosphatidylcholine backbone + 0.564934 C18:1 chain | cytoplasm | - | - | -
phosphatidylethanolamine (1-16:0, 2-16:1) [endoplasmic reticulum membrane] SLIME rxn | phosphatidylethanolamine (1-16:0, 2-16:1) -> 0.689954 phosphatidylethanolamine backbone + 0.256429 C16:0 chain + 0.254413 C16:1 chain | cytoplasm | - | - | -
phosphatidylethanolamine (1-16:1, 2-16:1) [endoplasmic reticulum membrane] SLIME rxn | phosphatidylethanolamine (1-16:1, 2-16:1) -> 0.687939 phosphatidylethanolamine backbone + 0.508826 C16:1 chain | cytoplasm | - | - | -
phosphatidylethanolamine (1-18:0, 2-16:1) [endoplasmic reticulum membrane] SLIME rxn | phosphatidylethanolamine (1-18:0, 2-16:1) -> 0.718008 phosphatidylethanolamine backbone + 0.254413 C16:1 chain + 0.284483 C18:0 chain | cytoplasm | - | - | -
phosphatidylethanolamine (1-18:1, 2-16:1) [endoplasmic reticulum membrane] SLIME rxn | phosphatidylethanolamine (1-18:1, 2-16:1) -> 0.715992 phosphatidylethanolamine backbone + 0.254413 C16:1 chain + 0.282467 C18:1 chain | cytoplasm | - | - | -
phosphatidylethanolamine (1-16:0, 2-18:1) [endoplasmic reticulum membrane] SLIME rxn | phosphatidylethanolamine (1-16:0, 2-18:1) -> 0.718008 phosphatidylethanolamine backbone + 0.256429 C16:0 chain + 0.282467 C18:1 chain | cytoplasm | - | - | -
phosphatidylethanolamine (1-16:1, 2-18:1) [endoplasmic reticulum membrane] SLIME rxn | phosphatidylethanolamine (1-16:1, 2-18:1) -> 0.715992 phosphatidylethanolamine backbone + 0.254413 C16:1 chain + 0.282467 C18:1 chain | cytoplasm | - | - | -
phosphatidylethanolamine (1-18:0, 2-18:1) [endoplasmic reticulum membrane] SLIME rxn | phosphatidylethanolamine (1-18:0, 2-18:1) -> 0.746062 phosphatidylethanolamine backbone + 0.284483 C18:0 chain + 0.282467 C18:1 chain | cytoplasm | - | - | -
phosphatidylethanolamine (1-18:1, 2-18:1) [endoplasmic reticulum membrane] SLIME rxn | phosphatidylethanolamine (1-18:1, 2-18:1) -> 0.744046 phosphatidylethanolamine backbone + 0.564934 C18:1 chain | cytoplasm | - | - | -
triglyceride (1-16:0, 2-16:1, 3-16:0) [endoplasmic reticulum membrane] SLIME rxn | triglyceride (1-16:0, 2-16:1, 3-16:0) -> 0.80532 triglyceride backbone + 0.512858 C16:0 chain + 0.254413 C16:1 chain | cytoplasm | - | - | -
triglyceride (1-16:0, 2-18:1, 3-16:0) [endoplasmic reticulum membrane] SLIME rxn | triglyceride (1-16:0, 2-18:1, 3-16:0) -> 0.833373 triglyceride backbone + 0.512858 C16:0 chain + 0.282467 C18:1 chain | cytoplasm | - | - | -
triglyceride (1-16:1, 2-16:1, 3-16:0) [endoplasmic reticulum membrane] SLIME rxn | triglyceride (1-16:1, 2-16:1, 3-16:0) -> 0.803304 triglyceride backbone + 0.256429 C16:0 chain + 0.508826 C16:1 chain | cytoplasm | - | - | -
triglyceride (1-16:1, 2-18:1, 3-16:0) [endoplasmic reticulum membrane] SLIME rxn | triglyceride (1-16:1, 2-18:1, 3-16:0) -> 0.831358 triglyceride backbone + 0.256429 C16:0 chain + 0.254413 C16:1 chain + 0.282467 C18:1 chain | cytoplasm | - | - | -
triglyceride (1-18:0, 2-16:1, 3-16:0) [endoplasmic reticulum membrane] SLIME rxn | triglyceride (1-18:0, 2-16:1, 3-16:0) -> 0.833373 triglyceride backbone + 0.256429 C16:0 chain + 0.254413 C16:1 chain + 0.284483 C18:0 chain | cytoplasm | - | - | -
triglyceride (1-18:0, 2-18:1, 3-16:0) [endoplasmic reticulum membrane] SLIME rxn | triglyceride (1-18:0, 2-18:1, 3-16:0) -> 0.861427 triglyceride backbone + 0.256429 C16:0 chain + 0.284483 C18:0 chain + 0.282467 C18:1 chain | cytoplasm | - | - | -
triglyceride (1-18:1, 2-16:1, 3-16:0) [endoplasmic reticulum membrane] SLIME rxn | triglyceride (1-18:1, 2-16:1, 3-16:0) -> 0.831358 triglyceride backbone + 0.256429 C16:0 chain + 0.254413 C16:1 chain + 0.282467 C18:1 chain | cytoplasm | - | - | -
triglyceride (1-18:1, 2-18:1, 3-16:0) [endoplasmic reticulum membrane] SLIME rxn | triglyceride (1-18:1, 2-18:1, 3-16:0) -> 0.859411 triglyceride backbone + 0.256429 C16:0 chain + 0.564934 C18:1 chain | cytoplasm | - | - | -
triglyceride (1-16:0, 2-16:1, 3-16:1) [endoplasmic reticulum membrane] SLIME rxn | triglyceride (1-16:0, 2-16:1, 3-16:1) -> 0.803304 triglyceride backbone + 0.256429 C16:0 chain + 0.508826 C16:1 chain | cytoplasm | - | - | -
triglyceride (1-16:0, 2-18:1, 3-16:1) [endoplasmic reticulum membrane] SLIME rxn | triglyceride (1-16:0, 2-18:1, 3-16:1) -> 0.831358 triglyceride backbone + 0.256429 C16:0 chain + 0.254413 C16:1 chain + 0.282467 C18:1 chain | cytoplasm | - | - | -
triglyceride (1-16:1, 2-16:1, 3-16:1) [endoplasmic reticulum membrane] SLIME rxn | triglyceride (1-16:1, 2-16:1, 3-16:1) -> 0.801288 triglyceride backbone + 0.763239 C16:1 chain | cytoplasm | - | - | -
triglyceride (1-16:1, 2-18:1, 3-16:1) [endoplasmic reticulum membrane] SLIME rxn | triglyceride (1-16:1, 2-18:1, 3-16:1) -> 0.829342 triglyceride backbone + 0.508826 C16:1 chain + 0.282467 C18:1 chain | cytoplasm | - | - | -
triglyceride (1-18:0, 2-16:1, 3-16:1) [endoplasmic reticulum membrane] SLIME rxn | triglyceride (1-18:0, 2-16:1, 3-16:1) -> 0.831358 triglyceride backbone + 0.508826 C16:1 chain + 0.284483 C18:0 chain | cytoplasm | - | - | -
triglyceride (1-18:0, 2-18:1, 3-16:1) [endoplasmic reticulum membrane] SLIME rxn | triglyceride (1-18:0, 2-18:1, 3-16:1) -> 0.859411 triglyceride backbone + 0.254413 C16:1 chain + 0.284483 C18:0 chain + 0.282467 C18:1 chain | cytoplasm | - | - | -
triglyceride (1-18:1, 2-16:1, 3-16:1) [endoplasmic reticulum membrane] SLIME rxn | triglyceride (1-18:1, 2-16:1, 3-16:1) -> 0.829342 triglyceride backbone + 0.508826 C16:1 chain + 0.282467 C18:1 chain | cytoplasm | - | - | -
triglyceride (1-18:1, 2-18:1, 3-16:1) [endoplasmic reticulum membrane] SLIME rxn | triglyceride (1-18:1, 2-18:1, 3-16:1) -> 0.857395 triglyceride backbone + 0.254413 C16:1 chain + 0.564934 C18:1 chain | cytoplasm | - | - | -
triglyceride (1-16:0, 2-16:1, 3-18:0) [endoplasmic reticulum membrane] SLIME rxn | triglyceride (1-16:0, 2-16:1, 3-18:0) -> 0.833373 triglyceride backbone + 0.256429 C16:0 chain + 0.254413 C16:1 chain + 0.284483 C18:0 chain | cytoplasm | - | - | -
triglyceride (1-16:0, 2-18:1, 3-18:0) [endoplasmic reticulum membrane] SLIME rxn | triglyceride (1-16:0, 2-18:1, 3-18:0) -> 0.861427 triglyceride backbone + 0.256429 C16:0 chain + 0.284483 C18:0 chain + 0.282467 C18:1 chain | cytoplasm | - | - | -
triglyceride (1-16:1, 2-16:1, 3-18:0) [endoplasmic reticulum membrane] SLIME rxn | triglyceride (1-16:1, 2-16:1, 3-18:0) -> 0.831358 triglyceride backbone + 0.508826 C16:1 chain + 0.284483 C18:0 chain | cytoplasm | - | - | -
triglyceride (1-16:1, 2-18:1, 3-18:0) [endoplasmic reticulum membrane] SLIME rxn | triglyceride (1-16:1, 2-18:1, 3-18:0) -> 0.859411 triglyceride backbone + 0.254413 C16:1 chain + 0.284483 C18:0 chain + 0.282467 C18:1 chain | cytoplasm | - | - | -
triglyceride (1-18:0, 2-16:1, 3-18:0) [endoplasmic reticulum membrane] SLIME rxn | triglyceride (1-18:0, 2-16:1, 3-18:0) -> 0.861427 triglyceride backbone + 0.254413 C16:1 chain + 0.568965 C18:0 chain | cytoplasm | - | - | -
triglyceride (1-18:0, 2-18:1, 3-18:0) [endoplasmic reticulum membrane] SLIME rxn | triglyceride (1-18:0, 2-18:1, 3-18:0) -> 0.889481 triglyceride backbone + 0.568965 C18:0 chain + 0.282467 C18:1 chain | cytoplasm | - | - | -
triglyceride (1-18:1, 2-16:1, 3-18:0) [endoplasmic reticulum membrane] SLIME rxn | triglyceride (1-18:1, 2-16:1, 3-18:0) -> 0.859411 triglyceride backbone + 0.254413 C16:1 chain + 0.284483 C18:0 chain + 0.282467 C18:1 chain | cytoplasm | - | - | -

Subsystem: SLIME reaction